Vitamin B6 metabolism in Blautia torques ERR1022304
Subsystem of AGORA2 Blautia torques ERR1022304, a genome-scale metabolic model of Blautia torques ERR1022304, version 2.01. It holds 7 reactions and 5 genes.

- D-Erythrose 4-phosphate + H2O + NAD+ ⇌ 4-Phospho-D-erythronate + 2 H+ + NADH in the cytosol. Erythrose 4-phosphate dehydrogenase (EC 1.2.1.72), encoded by ERR1022304.contigs.RAST.CDS.844. MetaNetX MNXR1822.
- Glyceraldehyde 3-phosphate + L-glutamine + D-ribulose 5-phosphate(2-) → L-glutamate + 3 H2O + H+ + phosphate + Pyridoxal 5-phosphate in the cytosol. Pyridoxine biosynthesis glutamine amidotransferase (EC 2.4.2.-), no gene assigned. MetaNetX MNXR79873.
- L-glutamate + 2-Oxo-3-hydroxy-4-phosphobutanoate ⇌ 2-Oxoglutarate + O-Phospho-4-hydroxy-L-threonine in the cytosol. O-Phospho-4-hydroxy-L-threonine:2-oxoglutarate aminotransferase (EC 2.6.1.52), encoded by ERR1022304.contigs.RAST.CDS.481. MetaNetX MNXR32039.
- H2O + O-Phospho-4-hydroxy-L-threonine → 4-Hydroxy-L-threonine + phosphate in the cytosol. 4-Hydroxy-L-threonine synthase (EC 4.2.3.1), encoded by ERR1022304.contigs.RAST.CDS.1572. MetaNetX MNXR239.
- ATP + Pyridoxamine → ADP + H+ + Pyridoxamine 5-phosphate in the cytosol. Pyridoxamine Kinase (EC 2.7.1.35), encoded by ERR1022304.contigs.RAST.CDS.1791 or ERR1022304.contigs.RAST.CDS.251. Rhea 25107; KEGG R02493; MetaNetX MNXR103357.
- ATP + Pyridoxal → ADP + H+ + Pyridoxal 5-phosphate in the cytosol. Pyridoxal Kinase (EC 2.7.1.35), encoded by ERR1022304.contigs.RAST.CDS.251 or ERR1022304.contigs.RAST.CDS.1791. Rhea 10227; KEGG R00174; MetaNetX MNXR103361.
- ATP + Pyridoxine → ADP + H+ + Pyridoxine 5-phosphate in the cytosol. Pyridoxine Kinase (EC 2.7.1.35), encoded by ERR1022304.contigs.RAST.CDS.1791 or ERR1022304.contigs.RAST.CDS.251. Rhea 25111; KEGG R01909; MetaNetX MNXR103362.